Lactobacillus rhamnosus strain 944_LRHA (Tjmoutinho/Lactobacillus): Tryptophan metabolism
Organism: Lacticaseibacillus rhamnosus
4 reactions and 3 genes.
The model file names no subsystems; reactions are grouped by the subsystem or pathway that their identifiers have in BiGG, VMH, KEGG or MetaCyc, so a group may be only a fragment of its pathway.

- H2O + NADP + 5-(2'-Formylethyl)-4,6-dihydroxypicolinate ⇌ NADPH + 2 H+ + 5-(2'-Carboxyethyl)-4,6-dihydroxypicolinate in the cytosol. rxn03366 (EC 1.2.1.-), encoded by 47715__SBML_DOTuSBML_DOT__peg_._2523.
- H2O + NAD + 5-(2'-Formylethyl)-4,6-dihydroxypicolinate ⇌ NADH + 2 H+ + 5-(2'-Carboxyethyl)-4,6-dihydroxypicolinate in the cytosol. rxn03365 (EC 1.2.1.-), encoded by 47715__SBML_DOTuSBML_DOT__peg_._2523.
- NAD + CoA + H+ + 2-Oxoadipate ⇌ NADH + CO2 + Glutaryl-CoA in the cytosol. 2-oxoadipate dehydrogenase complex (EC 1.2.4.2, 1.8.1.4, 2.3.1.61), encoded by 47715__SBML_DOTuSBML_DOT__peg_._1827.
- H2O + Indole-3-acetamide → NH3 + Indoleacetate in the cytosol. Indole-3-acetamide amidohydrolase (EC 3.5.1.4), encoded by 47715__SBML_DOTuSBML_DOT__peg_._1348.

Genes: 47715__SBML_DOTuSBML_DOT__peg_._2523, 47715__SBML_DOTuSBML_DOT__peg_._1827, 47715__SBML_DOTuSBML_DOT__peg_._1348